bin92.mdl (vicru93/Community-scale-metabolic-modelling-in-AD): Fructose and mannose metabolism
Organism: an organism or community that the file does not name
3 reactions and 4 genes.
The model file names no subsystems; reactions are grouped by the subsystem or pathway that their identifiers have in BiGG, VMH, KEGG or MetaCyc, so a group may be only a fragment of its pathway.

reaction | equation | compartment | EC | gene rule | PMID
rxn00641_c0: GTP:alpha-D-mannose-1-phosphate guanylyltransferase | GTP + D-Mannose1-phosphate → PPi + GDP-mannose | cytosol | 2.7.7.13 | bin92.fa_assembly.RAST.CDS.1165_mRNA and bin92.fa_assembly.RAST.CDS.1165 | -
rxn01870_c0: D-Fructose 1-phosphate D-glyceraldehyde-3-phosphate-lyase | D-fructose-1-phosphate ⇌ Glycerone-phosphate + D-Glyceraldehyde | cytosol | 4.1.2.13 | bin92.fa_assembly.RAST.CDS.1199 and bin92.fa_assembly.RAST.CDS.1199_mRNA | -
rxn00640_c0: GDP:D-mannose-1-phosphate guanylyltransferase | GDP + D-Mannose1-phosphate → Phosphate + GDP-mannose | cytosol | 2.7.7.22 | bin92.fa_assembly.RAST.CDS.1165_mRNA and bin92.fa_assembly.RAST.CDS.1165 | -